Path2Models BMID000000141748: Glyoxylate and dicarboxylate metabolism
Organism: Microbacterium testaceum (strain StLB037)
26 reactions and 41 genes.
The model assigns no subsystems; reactions are grouped by the KEGG pathway of their KEGG reaction, so a group may be only a fragment of its pathway. Arrows are two-way because the pipeline did not curate directions.

1. isocitrate hydro-lyase (cis-aconitate-forming), EC 4.2.1.3
   H2O + cis-aconitate(3-) <=> isocitrate(3-)  (intracellular)
   Genes: MTES_3476

2. isocitrate glyoxylate-lyase (succinate-forming), EC 4.1.3.1
   isocitrate(3-) <=> succinate(2-) + glyoxylate  (intracellular)
   Genes: MTES_2434

3. acetyl-CoA:glyoxylate C-acetyltransferase (thioester-hydrolysing, carboxymethyl-forming), EC 2.3.3.9, 4.1.3.2
   H2O + acetyl-CoA(4-) + glyoxylate <=> H(+) + CoA + (S)-malate  (intracellular)
   Genes: MTES_2433

4. (S)-malate:NAD+ oxidoreductase, EC 1.1.1.299, 1.1.1.37, 1.1.1.38
   H(+) + NADH(2-) + oxaloacetate <=> NAD(+) + (S)-malate  (intracellular)

5. (R)-Glycerate:NAD+ oxidoreductase, EC 1.1.1.-, 1.1.1.60
   H(+) + NADH(2-) + 2-hydroxy-3-oxopropanoate <=> D-glycerate + NAD(+)  (intracellular)
   Genes: MTES_2970

6. ATP:(R)-glycerate 3-phosphotransferase, EC 2.7.1.31
   H(+) + 3-phospho-D-glycerate + ADP <=> D-glycerate + ATP  (intracellular)
   Genes: MTES_2231 or MTES_2850 or MetaCyc_GJFH_4279_MONOMER

7. (R)-Glycerate:NADP+ oxidoreductase, EC 1.1.1.60
   H(+) + 2-hydroxy-3-oxopropanoate + NADPH <=> D-glycerate + NADP(+)  (intracellular)
   Genes: MTES_2970

8. glycolate:NADP+ oxidoreductase, EC 1.1.1.26, 1.1.1.79
   H(+) + NADPH + glyoxylate <=> glycolate + NADP(+)  (intracellular)
   Genes: MTES_0685

9. Glycolate:oxygen 2-oxidoreductase, EC 1.1.3.-, 1.1.3.15
   hydrogen peroxide + glyoxylate <=> glycolate + dioxygen  (intracellular)
   Genes: MTES_0685

10. 2-Phosphoglycolate phosphohydrolase, EC 3.1.3.18
   H2O + 2-phosphonatoglycolate(3-) <=> glycolate + phosphate  (intracellular)
   Genes: MTES_1476

11. Glycolate:NAD+ oxidoreductase, EC 1.1.1.26, 1.1.1.29, 1.1.1.79
   H(+) + NADH(2-) + glyoxylate <=> glycolate + NAD(+)  (intracellular)
   Genes: MTES_0685

12. glycolate:acceptor 2-oxidoreductase, EC 1.1.99.14
   AH2 + glyoxylate <=> glycolate + an oxidized electron acceptor  (intracellular)
   Genes: MTES_0685

13. glycine synthase, EC 1.4.4.2, 1.8.1.4, 2.1.2.10
   glycine + (6S)-5,6,7,8-tetrahydrofolate + NAD(+) <=> NADH(2-) + CO(2) + NH4(+) + (6R)-5,10-methylenetetrahydrofolate  (intracellular)
   Genes: MTES_3068 or MTES_3067 or MetaCyc_GJFH_4609_MONOMER

14. 5,10-Methylenetetrahydrofolate:glycine hydroxymethyltransferase, EC 2.1.2.1
   (6R)-5,10-methylenetetrahydrofolate + H2O + glycine <=> L-serine + (6S)-5,6,7,8-tetrahydrofolate  (intracellular)
   Genes: MTES_0683 or MTES_3067

15. L-Serine:glyoxylate aminotransferase, EC 2.6.1.45
   L-serine + glyoxylate <=> glycine + 3-hydroxypyruvate  (intracellular)
   Genes: MTES_0683

16. hydroxypyruvate aldose-ketose-isomerase, EC 5.3.1.22
   3-hydroxypyruvate <=> 2-hydroxy-3-oxopropanoate  (intracellular)
   Genes: MTES_1721 or MetaCyc_GJFH_2596_MONOMER

17. 10-Formyltetrahydrofolate amidohydrolase, EC 3.5.1.10
   H2O + 10-formyltetrahydrofolate(2-) <=> H(+) + formate + (6S)-5,6,7,8-tetrahydrofolate  (intracellular)
   Genes: MTES_1825 or MetaCyc_GJFH_2750_MONOMER

18. Formamide amidohydrolase, EC 3.5.1.49
   formamide + H2O <=> NH4(+) + formate  (intracellular)
   Genes: MetaCyc_GJFH_2013_MONOMER or MetaCyc_GJFH_3899_MONOMER

19. L-Glutamate:ammonia ligase (ADP-forming), EC 6.3.1.2
   H(+) + L-glutamine zwitterion + ADP + phosphate <=> NH4(+) + ATP + L-glutamate  (intracellular)
   Genes: MTES_1058 or MTES_3446 or MTES_3453 or MTES_3410

20. hydrogen-peroxide:hydrogen-peroxide oxidoreductase, EC 1.11.1.21, 1.11.1.6
   2 H2O + dioxygen <=> 2 hydrogen peroxide  (intracellular)
   Genes: MTES_0040 or MetaCyc_GJFH_818_MONOMER

21. 4-hydroxy-2-oxoglutarate glyoxylate-lyase (pyruvate-forming), EC 4.1.1.3, 4.1.2.14, 4.1.3.16
   pyruvate + glyoxylate <=> 4-hydroxy-2-oxoglutarate(2-)  (intracellular)
   Genes: MTES_1130 or MTES_1188 or MTES_2424 or MTES_2566

22. citrate hydro-lyase (cis-aconitate-forming), EC 4.2.1.3, 4.2.1.4
   H2O + cis-aconitate(3-) <=> citrate  (intracellular)
   Genes: MTES_3476 or MetaCyc_GJFH_4855_MONOMER

23. acetyl-CoA:oxaloacetate C-acetyltransferase (thioester-hydrolysing), EC 2.3.3.1, 2.3.3.3, 4.1.3.7
   H2O + acetyl-CoA(4-) + oxaloacetate <=> H(+) + CoA + citrate  (intracellular)
   Genes: MTES_1395 or MTES_1396 or MTES_2662 or MTES_3095 or MTES_1636 or MTES_2242 or MetaCyc_GJFH_3991_MONOMER

24. Acetyl-CoA:acetyl-CoA C-acetyltransferase, EC 2.3.1.16, 2.3.1.9
   CoA + acetoacetyl-CoA(4-) <=> 2 acetyl-CoA(4-)  (intracellular)
   Genes: MTES_1930 or MTES_1943 or MTES_3189

25. Propanoyl-CoA:carbon-dioxide ligase (ADP-forming), EC 6.4.1.3
   H(+) + (S)-methylmalonyl-CoA(5-) + ADP + phosphate <=> ATP + bicarbonate + propionyl-CoA(4-)  (intracellular)
   Genes: MTES_0590

26. (3R)-3-Hydroxybutanoyl-CoA hydro-lyase, EC 1.1.1.36, 4.2.1.55
   H2O + crotonoyl-CoA(4-) <=> (R)-3-hydroxybutanoyl-CoA(4-)  (intracellular)

Genes: MTES_3476, MetaCyc_GJFH_4855_MONOMER, MTES_1395, MTES_1396, MTES_2662, MTES_3095, MTES_1636, MTES_2242, MetaCyc_GJFH_3991_MONOMER, MTES_1930, MTES_1943, MTES_3189, MTES_1058, MTES_3446, MTES_3453, MTES_3410, MTES_2231, MTES_2850, MetaCyc_GJFH_4279_MONOMER, MTES_0683, MTES_3067, MTES_0590, MTES_2433, MTES_1721, MetaCyc_GJFH_2596_MONOMER, MTES_1130, MTES_1188, MTES_2424, MTES_2566, MTES_2434, MTES_1825, MetaCyc_GJFH_2750_MONOMER, MTES_0685, MTES_2970, MTES_1476, MTES_3068, MetaCyc_GJFH_4609_MONOMER, MTES_0040, MetaCyc_GJFH_818_MONOMER, MetaCyc_GJFH_2013_MONOMER, MetaCyc_GJFH_3899_MONOMER